A KEGG organism pathway
Organism: Flavobacterium psychrophilum V3-5 (Prokaryotes > Bacteria > Bacteroidota > Flavobacterium)
Derived from the reference map by orthology, which does not show that the pathway is active here.

Reaction sequence 1:
1. D-Fructose 6-phosphate <=> D-Mannose 6-phosphate. D-Mannose 6-phosphate <=> D-Fructose 6-phosphate (R00772, EC 5.3.1.8). Catalysed by mannose-6-phosphate isomerase: IA03_08685.
2. D-Mannose 6-phosphate <=> D-Mannose 1-phosphate (R01818, EC 5.4.2.8). Catalysed by phosphomannomutase: IA03_03985.
3. D-Mannose 1-phosphate => GDP-mannose. GTP + D-Mannose 1-phosphate <=> Diphosphate + GDP-mannose (R00885, EC 2.7.7.13). Catalysed by mannose-1-phosphate guanylyltransferase: IA03_06645.

Reaction sequence 2:
1. GDP-mannose => GDP-4-dehydro-6-deoxy-D-mannose. GDP-mannose <=> GDP-4-dehydro-6-deoxy-D-mannose + H2O (R00888, EC 4.2.1.47). Catalysed by GDPmannose 4,6-dehydratase: IA03_07925.
2. GDP-4-dehydro-6-deoxy-D-mannose => GDP-6-deoxy-D-talose. GDP-6-deoxy-D-talose + NAD+ <=> GDP-4-dehydro-6-deoxy-D-mannose + NADH + H+ (R03396, EC 1.1.1.135). Catalysed by GDP-6-deoxy-D-talose 4-dehydrogenase: IA03_07930. Alternatively: GDP-6-deoxy-D-talose + NADP+ <=> GDP-4-dehydro-6-deoxy-D-mannose + NADPH + H+ (R03398, EC 1.1.1.135). Catalysed by GDP-6-deoxy-D-talose 4-dehydrogenase: IA03_07930.

Further reactions:
D-Fructose 6-phosphate => D-Fructose 1,6-bisphosphate. ATP + D-Fructose 6-phosphate <=> ADP + D-Fructose 1,6-bisphosphate (R00756, EC 2.7.1.11). Catalysed by 6-phosphofructokinase 1: IA03_07790.
D-Fructose 1,6-bisphosphate => D-Fructose 6-phosphate. D-Fructose 1,6-bisphosphate + H2O <=> D-Fructose 6-phosphate + Orthophosphate (R00762, EC 3.1.3.11). Catalysed by fructose-1,6-bisphosphatase I: IA03_01425.
D-Fructose 1,6-bisphosphate <=> D-Glyceraldehyde 3-phosphate. D-Fructose 1,6-bisphosphate <=> Glycerone phosphate + D-Glyceraldehyde 3-phosphate (R01068, EC 4.1.2.13). Catalysed by fructose-bisphosphate aldolase, class II: IA03_01555.
D-Glyceraldehyde 3-phosphate <=> Glycerone phosphate (R01015, EC 5.3.1.1). Catalysed by triosephosphate isomerase (TIM): IA03_06865.
D-Fructose 1-phosphate <=> Glycerone phosphate + D-Glyceraldehyde (R02568, EC 4.1.2.13). Catalysed by fructose-bisphosphate aldolase, class II: IA03_01555.
D-Allose 6-phosphate <=> D-Allulose 6-phosphate (R09030, EC 5.3.1.6). Catalysed by ribose 5-phosphate isomerase B: IA03_12360.

This pathway is Fructose and mannose metabolism - Flavobacterium psychrophilum V3-5.
KEGG pathway fpv00051
Class: Metabolism > Carbohydrate metabolism

Modules complete in this genome:
GDP-Man biosynthesis, Fru-6P => GDP-Man (M01000)
GDP-6-deoxy-Tal biosynthesis, GDP-Man => GDP-6-deoxy-Tal (M01019)
